Cardiolipin Biosynthesis CL(10:0/13:0/i-16:0/20:0) (SMP0177332, PW179024)

Organism: Homo sapiens
Category: Metabolic

Summary:
Cardiolipin (CL) is an important component of the inner mitochondrial membrane where it constitutes about 20% of the total lipid composition. It is essential for the optimal function of numerous enzymes that are involved in mitochondrial energy metabolism (Wikipedia). Cardiolipin biosynthesis occurs mainly in the mitochondria, but there also exists an alternative synthesis route for CDP-diacylglycerol that takes place in the endoplasmic reticulum. This second route may supplement this pathway. All membrane-localized enzymes are coloured dark green in the image. First, dihydroxyacetone phosphate (or glycerone phosphate) from glycolysis is used by the cytosolic enzyme glycerol-3-phosphate dehydrogenase [NAD(+)] to synthesize sn-glycerol 3-phosphate. Second, the mitochondrial outer membrane enzyme glycerol-3-phosphate acyltransferase esterifies an acyl-group to the sn-1 position of sn-glycerol 3-phosphate to form 1-acyl-sn-glycerol 3-phosphate (lysophosphatidic acid or LPA). Third, the enzyme 1-acyl-sn-glycerol-3-phosphate acyltransferase converts LPA into phosphatidic acid (PA or 1,2-diacyl-sn-glycerol 3-phosphate) by esterifying an acyl-group to the sn-2 position of the glycerol backbone. PA is then transferred to the inner mitochondrial membrane to continue cardiolipin synthesis. Fourth, magnesium-dependent phosphatidate cytidylyltransferase catalyzes the conversion of PA into CDP-diacylglycerol. Fifth, CDP-diacylglycerol--glycerol-3-phosphate 3-phosphatidyltransferase synthesizes phosphatidylglycerophosphate (PGP). Sixth, phosphatidylglycerophosphatase and protein-tyrosine phosphatase dephosphorylates PGP to form phosphatidylglycerol (PG). Last, cardiolipin synthase catalyzes the synthesis of cardiolipin by transferring a phosphatidyl group from a second CDP-diacylglycerol to PG. It requires a divalent metal cation cofactor.

References:
PMID 16678169, PMID 21173190, PMID 22409430, PMID 16460752, PMID 24549054, PMID 7772607, PMID 14702039, PMID 17974005